Nucleotide Metabolism in an organism or community that the file does not name
Subsystem of GintestinalisAssemblageBGS (maureencarey/paradigm), a genome-scale metabolic model of an organism or community that the file does not name. It holds 3 reactions and 4 genes.
The model file names no subsystems; reactions are grouped by the subsystem or pathway that their identifiers have in BiGG, VMH, KEGG or MetaCyc, so a group may be only a fragment of its pathway.

- AMP + Inorganic triphosphate => ADP + Diphosphate in the cytosol. Adenylate kinase (Inorganic triphosphate) (EC 2.7.4.3), encoded by GL50581_2190-t26_1-p1.
- 5-Methylcytosine + H2O + H+ => Ammonium + Thymine in the cytosol. 5-Methylcytosine aminohydrolase (EC 3.5.4.1), encoded by GL50581_3152-t26_1-p1.
- ATP + Ammonium + UTP => ADP + CTP + 2 H+ + Phosphate in the cytosol. CTP synthase  NH3 (EC 6.3.4.2), encoded by GL50581_2652-t26_1-p1 or GL50581_99-t26_1-p1.